One subsystem of AGORA 1.03 Enterococcus durans ATCC 6056, a genome-scale metabolic model of Enterococcus durans ATCC 6056: 11 reactions and 6 genes.

- 1,4-Dihydroxy-2-naphthoate + Phytyl diphosphate ⇌ CO2 + Demethylphylloquinone + H+ + Diphosphate in the cytosol. 1,4-dihydroxy-2-naphthoate octaprenyltransferase (EC 2.5.1.74), encoded by g.29871.CDS.2564.
- 1,4-Dihydroxy-2-naphthoate + all-trans-Octaprenyl diphosphate → 2-Demethylmenaquinone 8 + CO2 + H+ + Diphosphate in the cytosol. 1,4-dihydroxy-2-naphthoate octaprenyltransferase, encoded by 1140001.3.peg.2766.
- 1,4-Dihydroxy-2-naphthoate + H+ + all-trans-Octaprenyl diphosphate → 2-Demethylmenaquinol 8 + CO2 + Diphosphate in the cytosol. 1,4-dihydroxy-2-naphthoate octaprenyltransferase (EC 2.5.1.74), encoded by g.29871.CDS.2564.
- 2-Octaprenyl-6-methoxyphenol + 2 ATP + 3 H2O + NAD+ → 2-Octaprenyl-6-methoxy-1,4-benzoquinol + 2 ADP + 3 H+ + NADH + 2 phosphate in the cytosol. 2-octaprenyl-6-methoxyphenol hydroxylase (anaerobic), no gene assigned.
- 2-Octaprenyl-6-methoxy-1,4-benzoquinol + S-Adenosyl-L-methionine → 2-Octaprenyl-3-methyl-6-methoxy- 1,4-benzoquinol + S-Adenosyl-L-homocysteine + H+ in the cytosol. 2-Octaprenyl-6-methoxy-benzoquinol methylase (EC 2.1.1.201), no gene assigned.
- 2-Octaprenyl-3-methyl-6-methoxy- 1,4-benzoquinol + 2 ATP + 3 H2O + NAD+ → 2-Octaprenyl-3-methyl-5-hydroxy-6-methoxy-1,4-benzoquinol + 2 ADP + 3 H+ + NADH + 2 phosphate in the cytosol. 2-Octaprenyl-3-methyl-6-methoxy-1,4-benzoquinol hydroxylase (anaerobic), no gene assigned.
- 2-Octaprenyl-3-methyl-5-hydroxy-6-methoxy-1,4-benzoquinol + S-Adenosyl-L-methionine → S-Adenosyl-L-homocysteine + H+ + Ubiquinol-8 in the cytosol. 3-Dimethylubiquinonol 3-methyltransferase (EC 2.1.1.64), no gene assigned.
- 3-Octaprenyl-4-hydroxybenzoate + H+ → 2-Octaprenylphenol + CO2 in the cytosol. Octaprenyl-hydroxybenzoate decarboxylase (EC 4.1.1.98), encoded by 1140001.3.peg.1777 and 1140001.3.peg.1778.
- 2-Octaprenylphenol + H+ + NADPH + O2 → 2-Octaprenyl-6-hydroxyphenol + H2O + NADP+ in the cytosol. R04987, encoded by g.29871.CDS.671.
- 2-Octaprenylphenol + 0.5 O2 → 2-Octaprenyl-6-hydroxyphenol in the cytosol. 2-Octaprenylphenol hydroxylase, encoded by 1140001.3.peg.1690.
- 2-Octaprenylphenol + 2 ATP + 3 H2O + NAD+ → 2-Octaprenyl-6-hydroxyphenol + 2 ADP + 3 H+ + NADH + 2 phosphate in the cytosol. 2-Octaprenylphenol hydroxylase (anaerobic), no gene assigned.

Genes: g.29871.CDS.2564, 1140001.3.peg.2766, g.29871.CDS.671, 1140001.3.peg.1777, 1140001.3.peg.1778, 1140001.3.peg.1690

Subsystem: Ubiquinone and other terpenoid-quinone biosynthesis